One subsystem of SRR9275262.asm1 (Gibbons-Lab/2021_microbiome_course_data), a genome-scale metabolic model of an organism or community that the file does not name: 9 reactions and 10 genes.
The model file names no subsystems; reactions are grouped by the subsystem or pathway that their identifiers have in BiGG, VMH, KEGG or MetaCyc, so a group may be only a fragment of its pathway.

1. CHOLD3
   Choline + NADP+ => Betaine aldehyde + H+ + NADPH  (cytosol)
   Genes: k141_36_69

2. Betaine-aldehyde dehydrogenase, EC 1.2.1.8
   Betaine aldehyde + H2O + NAD+ => Glycine betaine + 2 H+ + NADH  (cytosol)
   Genes: k141_143_117
   Rhea 15305, 15306; KEGG R02565; MetaNetX MNXR96237

3. DABAAT, EC 2.6.1.76
   L-2,4-Diaminobutanoate + 2-Oxoglutarate + H+ => L-Aspartate 4-semialdehyde + L-Glutamate  (cytosol)
   Genes: k141_26_56
   Rhea 11160, 11161; KEGG R06977; MetaNetX MNXR97074

4. Glycine-cleavage complex, EC 1.4.4.2
   Glycine + H+ + Lipoylprotein S2X => S Aminomethyldihydrolipoylprotein CH6NS2X + CO2  (cytosol)
   Genes: k141_40_67 or (k141_100_58 and k141_40_67) or (k141_12_226 and k141_40_67 and k141_94_14)
   KEGG R03425; MetaNetX MNXR100067

5. 2-Oxobutanoate dehydrogenase, cytosolic
   2-Oxobutanoate + CoA + NAD+ => CO2 + NADH + Propanoyl-CoA  (cytosol)
   Genes: k141_12_226
   Rhea 33223, 33224; MetaNetX MNXR102133

6. SERDA
   L-Serine => 2-aminoprop-2-enoate + H2O + H+  (cytosol)
   Genes: k141_98_80

7. APDH
   2-aminoprop-2-enoate + H2O + H+ => Ammonium + Pyruvate  (cytosol)

8. Serine racemase, EC 5.1.1.10, 5.1.1.18
   L-Serine <=> D-Serine  (cytosol)
   Genes: k141_143_93
   Rhea 10980, 10981; KEGG R00589; MetaNetX MNXR104348

9. L-serine ammonia-lyase, EC 4.3.1.15, 4.3.1.17, 4.3.1.19
   L-Serine => H+ + Ammonia + Pyruvate  (cytosol)
   Genes: k141_72_130
   Rhea 19169, 19170; KEGG R00220, R00223; MetaNetX MNXR104339

Genes: k141_143_117, k141_36_69, k141_26_56, k141_40_67, k141_100_58, k141_12_226, k141_94_14, k141_98_80, k141_143_93, k141_72_130

Subsystem: Glycine, serine and threonine metabolism